Pentose and glucuronate interconversions - Salmonella enterica subsp. enterica serovar Enteritidis OLF-SE1-1019-1
KEGG pathway senl00040
Organism: Salmonella enterica subsp. enterica serovar Enteritidis OLF-SE1-1019-1 (Prokaryotes > Bacteria > Enterobacteria > Salmonella)
Projected from a reference pathway through KEGG orthologs, so not all of it need apply to this organism.
Class: Metabolism > Carbohydrate metabolism

Glucuronate degradation, glucuronate => pyruvate + glyceraldehyde-3P (module M00061, complete in this genome):
1. D-Glucuronate <=> D-Fructuronate (R01482, EC 5.3.1.12). Catalysed by glucuronate isomerase: IY59_15760.
2. D-Fructuronate <=> D-Mannonate. D-Mannonate + NAD+ <=> D-Fructuronate + NADH + H+ (R02454, EC 1.1.1.57). Catalysed by fructuronate reductase: IY59_08165, IY59_15755.
3. D-Mannonate <=> 2-Dehydro-3-deoxy-D-gluconate. D-Mannonate <=> 2-Dehydro-3-deoxy-D-gluconate + H2O (R05606, EC 4.2.1.8). Catalysed by mannonate dehydratase: IY59_15750; mannonate dehydratase: IY59_07605, IY59_08180.
4. 2-Dehydro-3-deoxy-D-gluconate <=> 2-Dehydro-3-deoxy-6-phospho-D-gluconate. ATP + 2-Dehydro-3-deoxy-D-gluconate <=> ADP + 2-Dehydro-3-deoxy-6-phospho-D-gluconate (R01541, EC 2.7.1.45). Catalysed by 2-dehydro-3-deoxygluconokinase: IY59_18155.
5. 2-Dehydro-3-deoxy-6-phospho-D-gluconate <=> Pyruvate + D-Glyceraldehyde 3-phosphate. 2-Dehydro-3-deoxy-6-phospho-D-gluconate <=> D-Glyceraldehyde 3-phosphate + Pyruvate (R05605, EC 4.1.2.14). Catalysed by 2-dehydro-3-deoxyphosphogluconate aldolase / (4S)-4-hydroxy-2-oxoglutarate aldolase: IY59_05895; 2-dehydro-3-deoxy-phosphogluconate aldolase: IY59_18960.

Further reactions:
UDP-glucose <=> UDP-glucuronate. UDP-glucose + H2O + 2 NAD+ <=> UDP-glucuronate + 2 NADH + 2 H+ (R00286, EC 1.1.1.22). Catalysed by UDPglucose 6-dehydrogenase: IY59_10785.
Xylitol <=> D-Xylulose. Xylitol + NAD+ <=> D-Xylulose + NADH + H+ (R01896, EC 1.1.1.14). Catalysed by L-iditol 2-dehydrogenase: IY59_09290.
D-Xylulose <=> D-Xylulose 5-phosphate. ATP + D-Xylulose <=> ADP + D-Xylulose 5-phosphate (R01639, EC 2.7.1.17). Catalysed by xylulokinase: IY59_18420.
Pectin => Pectate. Pectin + n H2O <=> n Methanol + Pectate (R02362, EC 3.1.1.11). Catalysed by pectinesterase: IY59_03855.
D-Glucose 1-phosphate => UDP-glucose. UTP + D-Glucose 1-phosphate <=> Diphosphate + UDP-glucose (R00289, EC 2.7.7.9). Catalysed by UTP--glucose-1-phosphate uridylyltransferase: IY59_06775, IY59_10880.
D-Galacturonate <=> D-Tagaturonate (R01983, EC 5.3.1.12). Catalysed by glucuronate isomerase: IY59_15760.
D-Altronate => 2-Dehydro-3-deoxy-D-gluconate. D-Altronate <=> 2-Dehydro-3-deoxy-D-gluconate + H2O (R01540, EC 4.2.1.7). Catalysed by altronate dehydratase small subunit: IY59_03215; altronate dehydratase large subunit: IY59_03220.
L-Gulonate <=> D-Fructuronate. L-Gulonate + NAD+ <=> D-Fructuronate + NADH + H+ (R10848, EC 1.1.1.380). Catalysed by L-gulonate 5-dehydrogenase: IY59_08175.
3-Dehydro-L-gulonate <=> (4R,5S)-4,5,6-Trihydroxy-2,3-dioxohexanoate. 3-Dehydro-L-gulonate + NAD+ <=> (4R,5S)-4,5,6-Trihydroxy-2,3-dioxohexanoate + NADH + H+ (R02637, EC 1.1.1.130). Catalysed by 3-dehydro-L-gulonate 2-dehydrogenase: IY59_18465.
3-Dehydro-L-gulonate <=> (4R,5S)-4,5,6-Trihydroxy-2,3-dioxohexanoate. 3-Dehydro-L-gulonate + NADP+ <=> (4R,5S)-4,5,6-Trihydroxy-2,3-dioxohexanoate + NADPH + H+ (R02639, EC 1.1.1.130). Catalysed by 3-dehydro-L-gulonate 2-dehydrogenase: IY59_18465.
3-Dehydro-L-gulonate => 3-Dehydro-L-gulonate 6-phosphate. 3-Dehydro-L-gulonate + ATP <=> 3-Dehydro-L-gulonate 6-phosphate + ADP (R07127, EC 2.7.1.53). Catalysed by L-xylulokinase: IY59_18495.
3-Dehydro-L-gulonate 6-phosphate => L-Xylulose 5-phosphate. 3-Dehydro-L-gulonate 6-phosphate + H+ <=> L-Xylulose 5-phosphate + CO2 (R07125, EC 4.1.1.85). Catalysed by 3-dehydro-L-gulonate-6-phosphate decarboxylase: sgbH (IY59_18500), ulaD (IY59_22005).
L-Xylulose <=> L-Xylulose 5-phosphate. ATP + L-Xylulose <=> ADP + L-Xylulose 5-phosphate (R01901, EC 2.7.1.53). Catalysed by L-xylulokinase: IY59_18495.
L-Xylulose <=> L-Xylulose 1-phosphate. ATP + L-Xylulose <=> ADP + L-Xylulose 1-phosphate (R01902, EC 2.7.1.5). Catalysed by rhamnulokinase: IY59_20330.
L-Xylulose 1-phosphate <=> Glycerone phosphate + Glycolaldehyde (R01785, EC 4.1.2.19). Catalysed by rhamnulose-1-phosphate aldolase: IY59_20320.
2-Dehydro-3-deoxy-D-xylonate <=> Pyruvate. 2-Dehydro-3-deoxy-D-xylonate <=> Pyruvate + Glycolaldehyde (R01782, EC 4.1.2.28). Catalysed by 2-dehydro-3-deoxy-D-pentonate aldolase: IY59_17750.
D-Xylose <=> D-Xylulose (R01432, EC 5.3.1.5). Catalysed by xylose isomerase: IY59_18425.
5-Dehydro-4-deoxy-D-glucuronate <=> (4S)-4,6-Dihydroxy-2,5-dioxohexanoate (R04383, EC 5.3.1.17). Catalysed by 4-deoxy-L-threo-5-hexosulose-uronate ketol-isomerase: IY59_15140.
2-Dehydro-3-deoxy-D-gluconate <=> (4S)-4,6-Dihydroxy-2,5-dioxohexanoate. 2-Dehydro-3-deoxy-D-gluconate + NAD+ <=> (4S)-4,6-Dihydroxy-2,5-dioxohexanoate + NADH + H+ (R01542, EC 1.1.1.127). Catalysed by 2-dehydro-3-deoxy-D-gluconate 5-dehydrogenase: IY59_15135.
D-Ribulose 5-phosphate <=> D-Xylulose 5-phosphate (R01529, EC 5.1.3.1). Catalysed by ribulose-phosphate 3-epimerase: IY59_17510, IY59_20500.
D-Arabinose <=> D-Ribulose (R01577, EC 5.3.1.3). Catalysed by L-fucose/D-arabinose isomerase: fucI (IY59_14925).
D-Ribulose <=> D-Ribulose 5-phosphate. ATP + D-Ribulose <=> ADP + D-Ribulose 5-phosphate (R01526, EC 2.7.1.16). Catalysed by L-ribulokinase: IY59_00530.
D-Ribulose => D-Ribulose 1-phosphate. ATP + D-Ribulose <=> ADP + D-Ribulose 1-phosphate (R12695, EC 2.7.1.51). Catalysed by L-fuculokinase: IY59_14930.
D-Ribulose 1-phosphate <=> Glycerone phosphate + Glycolaldehyde (R12696, EC 4.1.2.17). Catalysed by L-fuculose-phosphate aldolase: IY59_14915.
L-Arabinose <=> L-Ribulose (R01761, EC 5.3.1.4). Catalysed by L-arabinose isomerase: IY59_00525.
L-Ribulose <=> L-Ribulose 5-phosphate. ATP + L-Ribulose <=> ADP + L-Ribulose 5-phosphate (R02439, EC 2.7.1.16). Catalysed by L-ribulokinase: IY59_00530.
L-Ribulose 5-phosphate <=> L-Xylulose 5-phosphate (R03244, EC 5.1.3.22). Catalysed by L-ribulose-5-phosphate 3-epimerase: IY59_18505, IY59_22010.
L-Ribulose 5-phosphate <=> D-Xylulose 5-phosphate (R05850, EC 5.1.3.4). Catalysed by L-ribulose-5-phosphate 4-epimerase: araD (IY59_00520), araD (IY59_18510), araD (IY59_22015).

Modules complete in this genome:
Glucuronate degradation, glucuronate => pyruvate + glyceraldehyde-3P (M00061)
